One subsystem of Path2Models BMID000000140950, a genome-scale metabolic model of Blastococcus saxobsidens (strain DD2): 3 reactions and 2 genes.
The model assigns no subsystems; reactions are grouped by the KEGG pathway of their KEGG reaction, so a group may be only a fragment of its pathway. Arrows are two-way because the pipeline did not curate directions.

- sedoheptulose 7-phosphate(2-) <=> D-glycero-beta-D-manno-heptose 7-phosphate in the intracellular. D-glycero-beta-D-manno-heptose-7-phosphate aldose-ketose-isomerase (EC 5.3.1.28), encoded by BLASA_0449. KEGG R05645.
- (KDO)2-(lauroyl)-lipid IVA + holo-[acyl-carrier protein] <=> a dodecanoyl-[acp] + (KDO)2-lipid IVA in the intracellular. R05146 (EC 2.3.1.-), encoded by BLASA_2317. KEGG R05146.
- sedoheptulose 7-phosphate(2-) <=> D-glycero-alpha-D-manno-heptose 7-phosphate in the intracellular. D-glycero-alpha-D-manno-heptose 7-phosphate aldose-ketose-isomerase (EC 5.3.1.28), encoded by BLASA_0449. KEGG R09769.

Subsystem: Lipopolysaccharide biosynthesis